Cardiolipin Biosynthesis CL(i-13:0/i-18:0/18:2(9Z,11Z)/a-17:0)[rac] (SMP0462530)

Organism: Homo sapiens
Category: Metabolite Pathway / Metabolic

Summary
Cardiolipin (CL) is an important component of the inner mitochondrial membrane where it constitutes about 20% of the total lipid composition. It is essential for the optimal function of numerous enzymes that are involved in mitochondrial energy metabolism (Wikipedia). Cardiolipin biosynthesis occurs mainly in the mitochondria, but there also exists an alternative synthesis route for CDP-diacylglycerol that takes place in the endoplasmic reticulum. This second route may supplement this pathway. All membrane-localized enzymes are coloured dark green in the image. First, dihydroxyacetone phosphate (or glycerone phosphate) from glycolysis is used by the cytosolic enzyme glycerol-3-phosphate dehydrogenase [NAD(+)] to synthesize sn-glycerol 3-phosphate. Second, the mitochondrial outer membrane enzyme glycerol-3-phosphate acyltransferase esterifies an acyl-group to the sn-1 position of sn-glycerol 3-phosphate to form 1-acyl-sn-glycerol 3-phosphate (lysophosphatidic acid or LPA). Third, the enzyme 1-acyl-sn-glycerol-3-phosphate acyltransferase converts LPA into phosphatidic acid (PA or 1,2-diacyl-sn-glycerol 3-phosphate) by esterifying an acyl-group to the sn-2 position of the glycerol backbone. PA is then transferred to the inner mitochondrial membrane to continue cardiolipin synthesis. Fourth, magnesium-dependent phosphatidate cytidylyltransferase catalyzes the conversion of PA into CDP-diacylglycerol. Fifth, CDP-diacylglycerol--glycerol-3-phosphate 3-phosphatidyltransferase synthesizes phosphatidylglycerophosphate (PGP). Sixth, phosphatidylglycerophosphatase and protein-tyrosine phosphatase dephosphorylates PGP to form phosphatidylglycerol (PG). Last, cardiolipin synthase catalyzes the synthesis of cardiolipin by transferring a phosphatidyl group from a second CDP-diacylglycerol to PG. It requires a divalent metal cation cofactor.

References
PMID 16678169, PMID 21173190, PMID 22409430, PMID 16460752, PMID 24549054, PMID 7772607, PMID 14702039, PMID 17974005